A KEGG organism pathway
Organism: Caulobacter vibrioides CB15 (Prokaryotes > Bacteria > Alphaproteobacteria > Caulobacter)
The steps and any description are KEGG's general ones. This genome's genes are matched to them by orthology.

[Reaction sequence 1]
1) D-Fructose 6-phosphate <=> D-Mannose 6-phosphate. D-Mannose 6-phosphate <=> D-Fructose 6-phosphate (R00772, EC 5.3.1.8). Catalysed by mannose-6-phosphate isomerase: CC_3617.
2) D-Mannose 6-phosphate <=> D-Mannose 1-phosphate (R01818, EC 5.4.2.8). Catalysed by phosphomannomutase / phosphoglucomutase: CC_2264.
3) D-Mannose 1-phosphate => GDP-mannose. GTP + D-Mannose 1-phosphate <=> Diphosphate + GDP-mannose (R00885, EC 2.7.7.13). Catalysed by mannose-1-phosphate guanylyltransferase: CC_3618.

[Further reactions]
* GDP-mannose => GDP-4-dehydro-6-deoxy-D-mannose. GDP-mannose <=> GDP-4-dehydro-6-deoxy-D-mannose + H2O (R00888, EC 4.2.1.47). Catalysed by GDPmannose 4,6-dehydratase: CC_1010.
* D-Fructose => D-Fructose 6-phosphate. ATP + D-Fructose <=> ADP + D-Fructose 6-phosphate (R00760, EC 2.7.1.4). Catalysed by fructokinase: CC_1134, CC_2465.
* D-Fructose 1,6-bisphosphate => D-Fructose 6-phosphate. D-Fructose 1,6-bisphosphate + H2O <=> D-Fructose 6-phosphate + Orthophosphate (R00762, EC 3.1.3.11). Catalysed by fructose-1,6-bisphosphatase I: CC_1385; fructose-1,6-bisphosphatase II / sedoheptulose-1,7-bisphosphatase: CC_1384.
* D-Fructose 1,6-bisphosphate <=> D-Glyceraldehyde 3-phosphate. D-Fructose 1,6-bisphosphate <=> Glycerone phosphate + D-Glyceraldehyde 3-phosphate (R01068, EC 4.1.2.13). Catalysed by fructose-bisphosphate aldolase, class II: CC_3250.
* D-Glyceraldehyde 3-phosphate <=> Glycerone phosphate (R01015, EC 5.3.1.1). Catalysed by triosephosphate isomerase (TIM): CC_1893.
* D-Fructose 1-phosphate <=> Glycerone phosphate + D-Glyceraldehyde (R02568, EC 4.1.2.13). Catalysed by fructose-bisphosphate aldolase, class II: CC_3250.
* D-Mannose => D-Mannose 6-phosphate. Protein N(pi)-phospho-L-histidine + D-Mannose <=> Protein histidine + D-Mannose 6-phosphate (R02630, EC 2.7.1.191). Catalysed by mannose PTS system EIIA component: CC_0240.
* 1,4-beta-D-Mannan => D-Mannose. 1,4-beta-D-Mannan + (n-1) H2O <=> n D-Mannose (R01332, EC 3.2.1.78). Catalysed by mannan endo-1,4-beta-mannosidase: CC_0801.

Name of this pathway: Fructose and mannose metabolism - Caulobacter vibrioides CB15
KEGG pathway ccr00051
Class: Metabolism > Carbohydrate metabolism

[Modules complete in this genome]
* GDP-Man biosynthesis, Fru-6P => GDP-Man (M01000)
